S99_minglc_871_04-11-2021 (andreas-wagner-uzh/community-assembly-2022): Reactions with no subsystem (part 1 of 3)
Organism: an organism or community that the file does not name
729 reactions.

reaction | equation | compartment | EC | gene rule | PMID
ijo1366_ECOLI_1233_NTD8pp | H2O + dGMP → Phosphate + Deoxyguanosine | periplasm | - | - | -
ijo1366_ECOLI_1177_FEROpp | O2 + 4 Fe2+ + 4 H+ → 2 H2O + 4 fe3 | periplasm | - | - | -
ijo1366_ECOLI_1274_PEAMNOpp | H2O + O2 + peamn → h2o2 + pacald + nh4 | periplasm | - | - | -
ijo1366_ECOLI_1251_GLUNpp | H2O + gln-L → glu-L + nh4 | periplasm | - | - | -
ijo1366_ECOLI_1232_NTD3pp | H2O + dcmp → Phosphate + dcyt | periplasm | - | - | -
ijo1366_ECOLI_1308_PLIPA1E180pp | H2O + pe180 → 2agpe180 + H+ + ocdca | periplasm | - | - | -
ijo1366_ECOLI_1252_G2PPpp | H2O + glyc2p → Phosphate + glyc | periplasm | - | - | -
ijo1366_ECOLI_1169_CLPNS140pp | 2 pg140 ⇌ glyc + clpn140 | periplasm | - | - | -
ijo1366_ECOLI_1170_CLPNS141pp | 2 pg141 ⇌ glyc + clpn141 | periplasm | - | - | -
ijo1366_ECOLI_1173_CLPNS180pp | 2 pg180 ⇌ glyc + clpn180 | periplasm | - | - | -
ijo1366_ECOLI_1168_CLPNS120pp | 2 pg120 ⇌ glyc + clpn120 | periplasm | - | - | -
ijo1366_ECOLI_1174_CLPNS181pp | 2 pg181 ⇌ glyc + clpn181 | periplasm | - | - | -
ijo1366_ECOLI_1172_CLPNS161pp | 2 pg161 ⇌ glyc + clpn161 | periplasm | - | - | -
ijo1366_ECOLI_1171_CLPNS160pp | 2 pg160 ⇌ glyc + clpn160 | periplasm | - | - | -
ijo1366_ECOLI_1222_CLPNH160pp | H2O + clpn160 → H+ + pa160 + pg160 | periplasm | - | - | -
ijo1366_ECOLI_1285_PAPA160pp | H2O + pa160 → 12dgr160 + Phosphate | periplasm | - | - | -
ijo1366_ECOLI_1286_PLIPA2A160pp | H2O + pa160 → 1hdecg3p + H+ + hdca | periplasm | - | - | -
ijo1366_ECOLI_1196_LPLIPAL1A160pp | 1hdecg3p + H2O → H+ + glyc3p + hdca | periplasm | - | - | -
ijo1366_ECOLI_1287_PLIPA1A160pp | H2O + pa160 → 2hdecg3p + hdca | periplasm | - | - | -
ijo1366_ECOLI_1317_PLIPA2G160pp | H2O + pg160 → 1agpg160 + H+ + hdca | periplasm | - | - | -
ijo1366_ECOLI_1190_LPLIPAL1G160pp | 1agpg160 + H2O → H+ + hdca + g3pg | periplasm | - | - | -
ijo1366_ECOLI_1245_GPDDA4pp | H2O + g3pg → H+ + glyc3p + glyc | periplasm | - | - | -
ijo1366_ECOLI_1318_PLIPA1G160pp | H2O + pg160 → 2agpg160 + H+ + hdca | periplasm | - | - | -
E. coli biomass objective function (iJO1366) - WT - with 53.95 GAM estimate | 0.000223 2-Demethylmenaquinol 8 [cytosol] + 2.5e-05 [2Fe-2S] iron-sulfur cluster [cytosol] + 0.000248 [4Fe-4S] iron-sulfur cluster [cytosol] + 48.7529 H2O [cytosol] + 54.12 ATP [cytosol] + 0.001787 NAD [cytosol] + 4.5e-05 NADH [cytosol] + 0.000335 NADPH [cytosol] + 0.000112 NADP [cytosol] + 0.000168 CoA [cytosol] + 0.000223 FAD [cytosol] + 0.000223 Pyridoxal phosphate [cytosol] + 0.000223 S-Adenosyl-L-methionine [cytosol] + 0.006388 Fe2+ [cytosol] + 0.000279 Acetyl-CoA [cytosol] + 0.255712 L-Glutamate [cytosol] + 0.000223 Heme [cytosol] + 0.000658 Manganese [cytosol] + 0.595297 Glycine [cytosol] + 0.000324 Zn2+ [cytosol] + 0.499149 L-Alanine [cytosol] + 0.209121 GTP [cytosol] + 0.333448 L-Lysine [cytosol] + 0.234232 L-Aspartate [cytosol] + 0.000223 GSH [cytosol] + 0.004126 Sulfate [cytosol] + 0.28742 L-Arginine [cytosol] + 0.129799 CTP [cytosol] + 0.255712 L-Glutamine [cytosol] + 0.209684 L-Serine [cytosol] + 0.000223 TPP [cytosol] + 0.149336 L-Methionine [cytosol] + 0.140101 UTP [cytosol] + 0.004952 Ca2+ [cytosol] + 0.055234 L-Tryptophan [cytosol] + 0.180021 L-Phenylalanine [cytosol] + 0.133993 L-Tyrosine [cytosol] + 3.1e-05 Malonyl-CoA [cytosol] + 9.8e-05 Succinyl-CoA [cytosol] + 0.088988 L-Cysteine [cytosol] + 0.000223 Tetrahydrofolate [cytosol] + 2e-06 btn [cytosol] + 0.437778 L-Leucine [cytosol] + 0.024805 dATP [cytosol] + 0.03327 Putrescine [cytosol] + 0.092056 L-Histidine [cytosol] + 0.000223 5-10-Methylenetetrahydrofolate [cytosol] + 0.214798 L-Proline [cytosol] + 0.234232 L-Asparagine [cytosol] + 2.4e-05 Co2+ [cytosol] + 0.154187 glycogen [cytosol] + 0.411184 L-Valine [cytosol] + 0.246506 L-Threonine [cytosol] + 0.000223 adocbl [cytosol] + 0.000223 10-Formyltetrahydrofolate [cytosol] + 0.18569 K+ [cytosol] + 0.000223 chor [cytosol] + 0.000223 Riboflavin [cytosol] + 0.025612 dGTP [cytosol] + 0.000307 ni2 [cytosol] + 0.008253 Mg [cytosol] + 0.006744 Spermidine [cytosol] + 0.000223 QH2 [cytosol] + 0.282306 L-Isoleucine [cytosol] + 0.000223 5mthf [cytosol] + 0.025612 dCTP [cytosol] + 0.024805 TTP [cytosol] + 0.004952 cl [cytosol] + 0.000223 Siroheme [cytosol] + 0.012379 NH3 [cytosol] + 5.5e-05 udcpdp [cytosol] + 0.000223 Menaquinol [cytosol] + 7e-06 Molybdate [cytosol] + 0.000116 Bis-molybdopterin guanine dinucleotide [cytosol] + 0.002944 clpn160 [periplasm] + 0.00229 clpn161 [periplasm] + 0.00118 clpn181 [periplasm] + 0.008151 colipa [extracellular space] + 0.000674 cu2 [cytosol] + 0.000223 Enterochelin [cytosol] + 0.007428 fe3 [cytosol] + 0.000223 Heme O C49H56FeN4O5 [cytosol] + 3e-06 Lipoate (protein bound) [cytosol] + 7e-06 Molybdopterin cytosine dinucleotide [cytosol] + 7e-06 Molybdopterin guanine dinucleotide [cytosol] + 0.001345 murein3p3p [periplasm] + 0.000605 murein3px4p [periplasm] + 0.005381 murein4p4p [periplasm] + 0.005448 murein4px4p [periplasm] + 0.000673 murein4px4px4p [periplasm] + 0.012366 Phosphatidylethanolamine (dihexadecanoyl, n-C16:0) [cytosol] + 0.031798 pe160 [periplasm] + 0.009618 Phosphatidylethanolamine (dihexadec-9enoyl, n-C16:1) [cytosol] + 0.024732 pe161 [periplasm] + 0.004957 Phosphatidylethanolamine (dioctadec-11-enoyl, n-C18:1) [cytosol] + 0.012747 pe181 [periplasm] + 0.005707 Phosphatidylglycerol (dihexadecanoyl, n-C16:0) [cytosol] + 0.004892 pg160 [periplasm] + 0.004439 Phosphatidylglycerol (dihexadec-9-enoyl, n-C16:1) [cytosol] + 0.003805 pg161 [periplasm] + 0.002288 Phosphatidylglycerol (dioctadec-11-enoyl, n-C18:1) [cytosol] + 0.001961 pg181 [periplasm] → 53.95 ADP [cytosol] + 53.9459 Phosphate [cytosol] + 0.749831 PPi [cytosol] + 53.95 H+ [cytosol] | several | - | - | -
ijo1366_ECOLI_1223_CLPNH161pp | H2O + clpn161 → H+ + pa161 + pg161 | periplasm | - | - | -
ijo1366_ECOLI_1288_PAPA161pp | H2O + pa161 → 12dgr161 + Phosphate | periplasm | - | - | -
ijo1366_ECOLI_1290_PLIPA1A161pp | H2O + pa161 → 2hdec9eg3p + hdcea | periplasm | - | - | -
ijo1366_ECOLI_1289_PLIPA2A161pp | H2O + pa161 → 1hdec9eg3p + H+ + hdcea | periplasm | - | - | -
ijo1366_ECOLI_1195_LPLIPAL1A161pp | 1hdec9eg3p + H2O → H+ + glyc3p + hdcea | periplasm | - | - | -
ijo1366_ECOLI_1320_PLIPA1G161pp | H2O + pg161 → 2agpg161 + H+ + hdcea | periplasm | - | - | -
ijo1366_ECOLI_1319_PLIPA2G161pp | H2O + pg161 → 1agpg161 + H+ + hdcea | periplasm | - | - | -
ijo1366_ECOLI_1191_LPLIPAL1G161pp | 1agpg161 + H2O → H+ + g3pg + hdcea | periplasm | - | - | -
ijo1366_ECOLI_1225_CLPNH181pp | H2O + clpn181 → H+ + pa181 + pg181 | periplasm | - | - | -
ijo1366_ECOLI_1294_PAPA181pp | H2O + pa181 → 12dgr181 + Phosphate | periplasm | - | - | -
ijo1366_ECOLI_1295_PLIPA2A181pp | H2O + pa181 → 1odec11eg3p + H+ + ocdcea | periplasm | - | - | -
ijo1366_ECOLI_1197_LPLIPAL1A181pp | 1odec11eg3p + H2O → H+ + glyc3p + ocdcea | periplasm | - | - | -
ijo1366_ECOLI_1296_PLIPA1A181pp | H2O + pa181 → 2odec11eg3p + ocdcea | periplasm | - | - | -
ijo1366_ECOLI_1324_PLIPA1G181pp | H2O + pg181 → 2agpg181 + H+ + ocdcea | periplasm | - | - | -
ijo1366_ECOLI_1323_PLIPA2G181pp | H2O + pg181 → 1agpg181 + H+ + ocdcea | periplasm | - | - | -
ijo1366_ECOLI_1193_LPLIPAL1G181pp | 1agpg181 + H2O → H+ + g3pg + ocdcea | periplasm | - | - | -
ijo1366_ECOLI_1219_CLPNH120pp | H2O + clpn120 → H+ + pa120 + pg120 | periplasm | - | - | -
ijo1366_ECOLI_1277_PLIPA2A120pp | H2O + pa120 → 1ddecg3p + H+ + ddca | periplasm | - | - | -
ijo1366_ECOLI_1194_LPLIPAL1A120pp | 1ddecg3p + H2O → H+ + glyc3p + ddca | periplasm | - | - | -
ijo1366_ECOLI_1278_PLIPA1A120pp | H2O + pa120 → 2ddecg3p + ddca | periplasm | - | - | -
ijo1366_ECOLI_1276_PAPA120pp | H2O + pa120 → 12dgr120 + Phosphate | periplasm | - | - | -
ijo1366_ECOLI_1311_PLIPA2G120pp | H2O + pg120 → 1agpg120 + H+ + ddca | periplasm | - | - | -
ijo1366_ECOLI_1187_LPLIPAL1G120pp | 1agpg120 + H2O → H+ + ddca + g3pg | periplasm | - | - | -
ijo1366_ECOLI_1312_PLIPA1G120pp | H2O + pg120 → 2agpg120 + H+ + ddca | periplasm | - | - | -
ijo1366_ECOLI_1224_CLPNH180pp | H2O + clpn180 → H+ + pa180 + pg180 | periplasm | - | - | -
ijo1366_ECOLI_1292_PLIPA2A180pp | H2O + pa180 → 1odecg3p + H+ + ocdca | periplasm | - | - | -
ijo1366_ECOLI_1198_LPLIPAL1A180pp | 1odecg3p + H2O → H+ + glyc3p + ocdca | periplasm | - | - | -
ijo1366_ECOLI_1293_PLIPA1A180pp | H2O + pa180 → 2odecg3p + ocdca | periplasm | - | - | -
ijo1366_ECOLI_1291_PAPA180pp | H2O + pa180 → 12dgr180 + Phosphate | periplasm | - | - | -
ijo1366_ECOLI_1322_PLIPA1G180pp | H2O + pg180 → 2agpg180 + H+ + ocdca | periplasm | - | - | -
ijo1366_ECOLI_1321_PLIPA2G180pp | H2O + pg180 → 1agpg180 + H+ + ocdca | periplasm | - | - | -
ijo1366_ECOLI_1192_LPLIPAL1G180pp | 1agpg180 + H2O → H+ + ocdca + g3pg | periplasm | - | - | -
ijo1366_ECOLI_1221_CLPNH141pp | H2O + clpn141 → H+ + pa141 + pg141 | periplasm | - | - | -
ijo1366_ECOLI_1282_PAPA141pp | H2O + pa141 → 12dgr141 + Phosphate | periplasm | - | - | -
ijo1366_ECOLI_1283_PLIPA2A141pp | H2O + pa141 → 1tdec7eg3p + H+ + ttdcea | periplasm | - | - | -
ijo1366_ECOLI_1199_LPLIPAL1A141pp | 1tdec7eg3p + H2O → H+ + glyc3p + ttdcea | periplasm | - | - | -
ijo1366_ECOLI_1284_PLIPA1A141pp | H2O + pa141 → 2tdec7eg3p + ttdcea | periplasm | - | - | -
ijo1366_ECOLI_1316_PLIPA1G141pp | H2O + pg141 → 2agpg141 + H+ + ttdcea | periplasm | - | - | -
ijo1366_ECOLI_1315_PLIPA2G141pp | H2O + pg141 → 1agpg141 + H+ + ttdcea | periplasm | - | - | -
ijo1366_ECOLI_1189_LPLIPAL1G141pp | 1agpg141 + H2O → H+ + g3pg + ttdcea | periplasm | - | - | -
ijo1366_ECOLI_1220_CLPNH140pp | H2O + clpn140 → H+ + pa140 + pg140 | periplasm | - | - | -
ijo1366_ECOLI_1279_PAPA140pp | H2O + pa140 → 12dgr140 + Phosphate | periplasm | - | - | -
ijo1366_ECOLI_1281_PLIPA1A140pp | H2O + pa140 → 2tdecg3p + ttdca | periplasm | - | - | -
ijo1366_ECOLI_1280_PLIPA2A140pp | H2O + pa140 → 1tdecg3p + H+ + ttdca | periplasm | - | - | -
ijo1366_ECOLI_1200_LPLIPAL1A140pp | 1tdecg3p + H2O → H+ + glyc3p + ttdca | periplasm | - | - | -
ijo1366_ECOLI_1313_PLIPA2G140pp | H2O + pg140 → 1agpg140 + H+ + ttdca | periplasm | - | - | -
ijo1366_ECOLI_1188_LPLIPAL1G140pp | 1agpg140 + H2O → H+ + g3pg + ttdca | periplasm | - | - | -
ijo1366_ECOLI_1314_PLIPA1G140pp | H2O + pg140 → 2agpg140 + H+ + ttdca | periplasm | - | - | -
ijo1366_ECOLI_1275_TYROXDApp | H2O + O2 + tym → h2o2 + nh4 + 4hoxpacd | periplasm | - | - | -
ijo1366_ECOLI_1307_PLIPA2E180pp | H2O + pe180 → 1agpe180 + H+ + ocdca | periplasm | - | - | -
ijo1366_ECOLI_1185_LPLIPAL1E180pp | 1agpe180 + H2O → H+ + Glycerophosphoethanolamine + ocdca | periplasm | - | - | -
ijo1366_ECOLI_1244_GPDDA2pp | H2O + Glycerophosphoethanolamine → H+ + glyc3p + etha | periplasm | - | - | -
ijo1366_ECOLI_1217_ARGDCpp | arg-L + H+ → co2 + agm | periplasm | - | - | -
ijo1366_ECOLI_1299_PLIPA2E140pp | H2O + pe140 → 1agpe140 + H+ + ttdca | periplasm | - | - | -
ijo1366_ECOLI_1181_LPLIPAL1E140pp | 1agpe140 + H2O → H+ + Glycerophosphoethanolamine + ttdca | periplasm | - | - | -
ijo1366_ECOLI_1334_R5PPpp | H2O + r5p → Phosphate + rib-D | periplasm | - | - | -
ijo1366_ECOLI_1255_NTP3pp | H2O + gtp → Phosphate + gdp + H+ | periplasm | - | - | -
ijo1366_ECOLI_2083_LIPAHTex | h + hdca + lipa → h2o + halipa | extracellular space | - | - | -
ijo1366_ECOLI_1353_MCTP1App | murein5p5p → ala-D + murein5px4p | periplasm | - | - | -
ECOLI_1_Biomass | H2O [cytosol] + ATP [cytosol] + NAD [cytosol] + NADP [cytosol] + CoA [cytosol] + FAD [cytosol] + Pyridoxal phosphate [cytosol] + S-Adenosyl-L-methionine [cytosol] + Fe2+ [cytosol] + L-Glutamate [cytosol] + Heme [cytosol] + Manganese [cytosol] + Glycine [cytosol] + Zn2+ [cytosol] + L-Alanine [cytosol] + GTP [cytosol] + L-Lysine [cytosol] + L-Aspartate [cytosol] + Sulfate [cytosol] + L-Arginine [cytosol] + CTP [cytosol] + L-Glutamine [cytosol] + L-Serine [cytosol] + TPP [cytosol] + L-Methionine [cytosol] + UTP [cytosol] + Ca2+ [cytosol] + L-Tryptophan [cytosol] + L-Phenylalanine [cytosol] + L-Tyrosine [cytosol] + L-Cysteine [cytosol] + Tetrahydrofolate [cytosol] + C00115 [cytosol] + L-Leucine [cytosol] + dATP [cytosol] + L-Histidine [cytosol] + 5-10-Methylenetetrahydrofolate [cytosol] + L-Proline [cytosol] + L-Asparagine [cytosol] + Co2+ [cytosol] + L-Valine [cytosol] + L-Threonine [cytosol] + 10-Formyltetrahydrofolate [cytosol] + K+ [cytosol] + Riboflavin [cytosol] + dGTP [cytosol] + Mg [cytosol] + L-Isoleucine [cytosol] + dCTP [cytosol] + TTP [cytosol] + Siroheme [cytosol] + NH3 [cytosol] + C03543 [cytosol] + 2-Octaprenyl-6-hydroxyphenol [cytosol] + kdo2-lipid iva [extracellular space] + Molybdate [cytosol] + cu2 [cytosol] + fe3 [cytosol] + murein5px4p [periplasm] + Phosphatidylethanolamine (dihexadecanoyl, n-C16:0) [cytosol] + pe160 [periplasm] + Phosphatidylethanolamine (dihexadec-9enoyl, n-C16:1) [cytosol] + pe161 [periplasm] → ADP [cytosol] + Phosphate [cytosol] + PPi [cytosol] + H+ [cytosol] | several | - | - | -
ijo1366_ECOLI_1271_MLDCP1App | H2O + murein5px4p → alaala + murein3px4p | periplasm | - | - | -
ijo1366_ECOLI_1259_MDDEP2pp | H2O + murein3px4p → murein4p3p | periplasm | - | - | -
ijo1366_ECOLI_1350_MLTGY2pp | murein4p3p → anhgm3p + anhgm4p | periplasm | - | - | -
ijo1366_ECOLI_1214_AGM3PApp | H2O + anhgm3p → LalaDgluMdap + anhgm | periplasm | - | - | -
ijo1366_ECOLI_1216_AGM4PApp | H2O + anhgm4p → LalaDgluMdapDala + anhgm | periplasm | - | - | -
ijo1366_ECOLI_1346_4PCPpp | H2O + LalaDgluMdapDala → ala-D + LalaDgluMdap | periplasm | - | - | -
ijo1366_ECOLI_1215_AGM4PCPpp | H2O + anhgm4p → ala-D + anhgm3p | periplasm | - | - | -
ijo1366_ECOLI_1260_MLDCP2Bpp | H2O + murein4p3p → ala-D + murein3p3p | periplasm | - | - | -
ijo1366_ECOLI_1349_MLTGY3pp | murein3p3p → 2 anhgm3p | periplasm | - | - | -
ijo1366_ECOLI_1272_MDDEP3pp | H2O + murein5px4p → murein5p4p | periplasm | - | - | -
ijo1366_ECOLI_1265_MDDCP4pp | H2O + murein5p4p → ala-D + murein4p4p | periplasm | - | - | -
ijo1366_ECOLI_1351_MLTGY1pp | murein4p4p → 2 anhgm4p | periplasm | - | - | -
ijo1366_ECOLI_1261_MLDCP1Bpp | H2O + murein4p4p → ala-D + murein4p3p | periplasm | - | - | -
ijo1366_ECOLI_1270_MDDCP1pp | H2O + murein5px4p → ala-D + murein4px4p | periplasm | - | - | -
ijo1366_ECOLI_1262_MDDEP1pp | H2O + murein4px4p → murein4p4p | periplasm | - | - | -
E. coli biomass objective function (iJO1366) - core - with 53.95 GAM estimate | 2.6e-05 [2Fe-2S] iron-sulfur cluster [cytosol] + 0.00026 [4Fe-4S] iron-sulfur cluster [cytosol] + 48.6015 H2O [cytosol] + 54.1248 ATP [cytosol] + 0.001831 NAD [cytosol] + 0.000447 NADP [cytosol] + 0.000576 CoA [cytosol] + 0.000223 FAD [cytosol] + 0.000223 Pyridoxal phosphate [cytosol] + 0.000223 S-Adenosyl-L-methionine [cytosol] + 0.006715 Fe2+ [cytosol] + 0.26316 L-Glutamate [cytosol] + 0.000223 Heme [cytosol] + 0.000691 Manganese [cytosol] + 0.612638 Glycine [cytosol] + 0.000341 Zn2+ [cytosol] + 0.513689 L-Alanine [cytosol] + 0.215096 GTP [cytosol] + 0.343161 L-Lysine [cytosol] + 0.241055 L-Aspartate [cytosol] + 0.004338 Sulfate [cytosol] + 0.295792 L-Arginine [cytosol] + 0.133508 CTP [cytosol] + 0.26316 L-Glutamine [cytosol] + 0.215792 L-Serine [cytosol] + 0.000223 TPP [cytosol] + 0.153686 L-Methionine [cytosol] + 0.144104 UTP [cytosol] + 0.005205 Ca2+ [cytosol] + 0.056843 L-Tryptophan [cytosol] + 0.185265 L-Phenylalanine [cytosol] + 0.137896 L-Tyrosine [cytosol] + 0.09158 L-Cysteine [cytosol] + 0.000223 Tetrahydrofolate [cytosol] + 2e-06 btn [cytosol] + 0.450531 L-Leucine [cytosol] + 0.026166 dATP [cytosol] + 0.094738 L-Histidine [cytosol] + 0.000223 5-10-Methylenetetrahydrofolate [cytosol] + 0.221055 L-Proline [cytosol] + 0.241055 L-Asparagine [cytosol] + 2.5e-05 Co2+ [cytosol] + 0.423162 L-Valine [cytosol] + 0.253687 L-Threonine [cytosol] + 0.000223 10-Formyltetrahydrofolate [cytosol] + 0.195193 K+ [cytosol] + 0.000223 Riboflavin [cytosol] + 0.027017 dGTP [cytosol] + 0.000323 ni2 [cytosol] + 0.008675 Mg [cytosol] + 0.290529 L-Isoleucine [cytosol] + 0.027017 dCTP [cytosol] + 0.026166 TTP [cytosol] + 0.005205 cl [cytosol] + 0.000223 Siroheme [cytosol] + 0.013013 NH3 [cytosol] + 5.5e-05 udcpdp [cytosol] + 0.000223 2-Octaprenyl-6-hydroxyphenol [cytosol] + 0.019456 kdo2-lipid iva [extracellular space] + 7e-06 Molybdate [cytosol] + 0.000122 Bis-molybdopterin guanine dinucleotide [cytosol] + 0.000709 cu2 [cytosol] + 0.007808 fe3 [cytosol] + 0.013894 murein5px4p [periplasm] + 0.017868 Phosphatidylethanolamine (dihexadecanoyl, n-C16:0) [cytosol] + 0.045946 pe160 [periplasm] + 0.054154 Phosphatidylethanolamine (dihexadec-9enoyl, n-C16:1) [cytosol] + 0.02106 pe161 [periplasm] → 53.95 ADP [cytosol] + 53.9457 Phosphate [cytosol] + 0.773903 PPi [cytosol] + 53.95 H+ [cytosol] | several | - | - | -
ijo1366_ECOLI_1239_NTD1pp | H2O + dump → Phosphate + duri | periplasm | - | - | -
ijo1366_ECOLI_1179_AAMYLpp | 14glucan → malthx | periplasm | - | - | -
ijo1366_ECOLI_1298_PLIPA1E120pp | H2O + pe120 → 2agpe120 + H+ + ddca | periplasm | - | - | -
ECOLI_2080_FE3HOXexs | fe3 + fe3hox-un → fe3hox | extracellular space | - | - | -
ijo1366_ECOLI_1203_23PDE9pp | H2O + 23cgmp → H+ + 3gmp | periplasm | - | - | -
ijo1366_ECOLI_1207_3NTD9pp | H2O + 3gmp → Phosphate + gsn | periplasm | - | - | -
ijo1366_ECOLI_1337_TYRPpp | H2O + tyrp → Phosphate + tyr-L | periplasm | - | - | -
ijo1366_ECOLI_1246_GPDDA5pp | H2O + g3pi → H+ + glyc3p + inost | periplasm | - | - | -
ijo1366_ECOLI_1218_ASNNpp | H2O + asn-L → asp-L + nh4 | periplasm | - | - | -
ijo1366_ECOLI_1235_42A12BOOXpp | H2O + O2 + dopa → h2o2 + nh4 + 34dhpac | periplasm | - | - | -
ijo1366_ECOLI_1253_NTD9pp | H2O + gmp → Phosphate + gsn | periplasm | - | - | -
ijo1366_ECOLI_1202_23PDE4pp | H2O + 23ccmp → H+ + 3cmp | periplasm | - | - | -
ijo1366_ECOLI_1206_3NTD4pp | H2O + 3cmp → Phosphate + cytd | periplasm | - | - | -
ijo1366_ECOLI_1213_NTD7pp | H2O + amp → Phosphate + adn | periplasm | - | - | -
ijo1366_ECOLI_2078_CPGNexs | cpgn-un + fe3 → cpgn | extracellular space | - | - | -
ijo1366_ECOLI_1303_PLIPA2E160pp | H2O + pe160 → 1agpe160 + H+ + hdca | periplasm | - | - | -
ijo1366_ECOLI_1183_LPLIPAL1E160pp | 1agpe160 + H2O → H+ + hdca + Glycerophosphoethanolamine | periplasm | - | - | -
ijo1366_ECOLI_1340_UACGALPpp | H2O + udpacgal → 2 H+ + ump + acgal1p | periplasm | - | - | -
ijo1366_ECOLI_1344_NTD2pp | H2O + ump → Phosphate + uri | periplasm | - | - | -
ijo1366_ECOLI_1209_ACGAL1PPpp | H2O + acgal1p → Phosphate + acgal | periplasm | - | - | -
ijo1366_ECOLI_1267_MLDCP2App | H2O + murein5p5p → alaala + murein5p3p | periplasm | - | - | -
ijo1366_ECOLI_1264_MDDCP5pp | H2O + murein5p3p → ala-D + murein4p3p | periplasm | - | - | -
ijo1366_ECOLI_1348_PETNT181pp | lipa + pe181 → 12dgr181 + enlipa | periplasm | - | - | -
ijo1366_ECOLI_1204_23PDE2pp | H2O + 23cump → H+ + 3ump | periplasm | - | - | -
ijo1366_ECOLI_1208_3NTD2pp | H2O + 3ump → Phosphate + uri | periplasm | - | - | -
ijo1366_ECOLI_1254_GTHRDHpp | H2O + gthrd → glu-L + cgly | periplasm | - | - | -
ijo1366_ECOLI_1176_CU1Opp | O2 + 4 H+ + 4 cu → 2 H2O + 4 cu2 | periplasm | - | - | -
ijo1366_ECOLI_1266_MDDCP3pp | H2O + murein5p5p → ala-D + murein5p4p | periplasm | - | - | -
ijo1366_ECOLI_1335_PTHRpp | H2O + thrp → Phosphate + thr-L | periplasm | - | - | -
ijo1366_ECOLI_1234_NTD12pp | H2O + dimp → Phosphate + din | periplasm | - | - | -
ijo1366_ECOLI_1247_GPDDA3pp | H2O + g3ps → ser-L + H+ + glyc3p | periplasm | - | - | -
ijo1366_ECOLI_2079_FEENTERexs | enter + fe3 → feenter | extracellular space | - | - | -
ijo1366_ECOLI_1355_MCTP2App | murein5p5p5p → 2 ala-D + murein5px4px4p | periplasm | - | - | -
ijo1366_ECOLI_1273_MDDCP2pp | H2O + murein5px4px4p → ala-D + murein4px4px4p | periplasm | - | - | -
ijo1366_ECOLI_1263_MDDEP4pp | H2O + murein4px4px4p → murein4px4p4p | periplasm | - | - | -
ijo1366_ECOLI_1352_MLTGY4pp | murein4px4p4p → anhgm4p + murein4px4p | periplasm | - | - | -
ijo1366_ECOLI_1306_PLIPA1E161pp | H2O + pe161 → 2agpe161 + H+ + hdcea | periplasm | - | - | -
ijo1366_ECOLI_1226_NTD4pp | H2O + cmp → Phosphate + cytd | periplasm | - | - | -
ijo1366_ECOLI_1310_PLIPA1E181pp | H2O + pe181 → 2agpe181 + H+ + ocdcea | periplasm | - | - | -
ijo1366_ECOLI_1305_PLIPA2E161pp | H2O + pe161 → 1agpe161 + H+ + hdcea | periplasm | - | - | -
ijo1366_ECOLI_1184_LPLIPAL1E161pp | 1agpe161 + H2O → H+ + Glycerophosphoethanolamine + hdcea | periplasm | - | - | -
ijo1366_ECOLI_1178_PHYTSpp | 6 H2O + minohp → 6 Phosphate + inost | periplasm | - | - | -
ijo1366_ECOLI_1257_LACZpp | H2O + LACT → glc-D + gal | periplasm | - | - | -
ijo1366_ECOLI_1229_LA4NTpp | colipa + uLa4n → udcpp + acolipa | periplasm | - | - | -
ijo1366_ECOLI_1243_GPDDA1pp | H2O + g3pc → H+ + glyc3p + chol | periplasm | - | - | -
ijo1366_ECOLI_1342_UDPGALPpp | H2O + udpgal → 2 H+ + ump + gal1p | periplasm | - | - | -
ijo1366_ECOLI_1249_GAL1PPpp | H2O + gal1p → Phosphate + gal | periplasm | - | - | -
ijo1366_ECOLI_1330_PGPP180pp | H2O + pgp180 → Phosphate + pg180 | periplasm | - | - | -
ijo1366_ECOLI_1297_PLIPA2E120pp | H2O + pe120 → 1agpe120 + H+ + ddca | periplasm | - | - | -
ijo1366_ECOLI_1180_LPLIPAL1E120pp | 1agpe120 + H2O → H+ + Glycerophosphoethanolamine + ddca | periplasm | - | - | -
ijo1366_ECOLI_1248_GALM2pp | gal-bD → gal | periplasm | - | - | -
ijo1366_ECOLI_1300_PLIPA1E140pp | H2O + pe140 → 2agpe140 + H+ + ttdca | periplasm | - | - | -
ijo1366_ECOLI_1341_UDPGPpp | H2O + udpg → 2 H+ + g1p + ump | periplasm | - | - | -
ijo1366_ECOLI_1242_G1PPpp | H2O + g1p → Phosphate + glc-D | periplasm | - | - | -
ijo1366_ECOLI_1343_UGLCURPpp | H2O + udpglcur → 2 H+ + ump + glcur1p | periplasm | - | - | -
ijo1366_ECOLI_1250_GUR1PPpp | H2O + glcur1p → Phosphate + glcur | periplasm | - | - | -
ijo1366_ECOLI_1301_PLIPA2E141pp | H2O + pe141 → 1agpe141 + H+ + ttdcea | periplasm | - | - | -
ijo1366_ECOLI_1182_LPLIPAL1E141pp | 1agpe141 + H2O → H+ + Glycerophosphoethanolamine + ttdcea | periplasm | - | - | -
ijo1366_ECOLI_2077_LIPAHT2ex | h + hdca + colipa → h2o + hacolipa | extracellular space | - | - | -
ijo1366_ECOLI_1231_NTD6pp | H2O + dAMP → Phosphate + dad-2 | periplasm | - | - | -
ijo1366_ECOLI_1354_MCTP1Bpp | murein5p5p → alaala + murein5px3p | periplasm | - | - | -
ijo1366_ECOLI_1268_MLDCP3App | H2O + murein5px3p → alaala + murein3px3p | periplasm | - | - | -
ijo1366_ECOLI_1258_MLDEP1pp | H2O + murein3px3p → murein3p3p | periplasm | - | - | -
ijo1366_ECOLI_1269_MLDEP2pp | H2O + murein5px3p → murein5p3p | periplasm | - | - | -
ECOLI_2081_FECRMexs | fe3 + fecrm-un → fecrm | extracellular space | - | - | -
ijo1366_ECOLI_1331_PGPP181pp | H2O + pgp181 → Phosphate + pg181 | periplasm | - | - | -
ijo1366_ECOLI_1238_NTD5pp | H2O + dtmp → Phosphate + thymd | periplasm | - | - | -
ECOLI_1175_ECAP1pp | 2 unagamuf → H+ + C03543 + eca2und | periplasm | - | - | -
ECOLI_1339_UDCPDPpp | H2O + C03543 → Phosphate + H+ + udcpp | periplasm | - | - | -
ECOLI_1240_ECAP2pp | eca2und + unagamuf → H+ + C03543 + eca3und | periplasm | - | - | -
ECOLI_1241_ECAP3pp | eca3und + unagamuf → H+ + C03543 + eca4und | periplasm | - | - | -
ECOLI_1227_ECA4OALpp | colipa + eca4und → H+ + C03543 + eca4colipa | periplasm | - | - | -
Enterobacterial common antigen (x4) O-antigen ligase (periplasm) | colipa + eca4und → H+ + eca4colipa + Undecaprenyl diphosphate; C04574 | periplasm | - | - | -
Lipid A core kinase (periplasm) | colipa + Undecaprenyl diphosphate; C04574 → udcpp + Core oligosaccharide lipid A diphosphate | periplasm | - | - | -
Undecaprenyl-diphosphatase (periplasm) | H2O + Undecaprenyl diphosphate; C04574 → Phosphate + H+ + udcpp | periplasm | - | - | -
Enterobacterial common antigen polymerase (periplasm) | eca3und + unagamuf → H+ + eca4und + Undecaprenyl diphosphate; C04574 | periplasm | - | - | -
Enterobacterial common antigen polymerase (periplasm) | eca2und + unagamuf → H+ + eca3und + Undecaprenyl diphosphate; C04574 | periplasm | - | - | -
ijo1366_ECOLI_1325_PGPP120pp | H2O + pgp120 → Phosphate + pg120 | periplasm | - | - | -
ijo1366_ECOLI_1309_PLIPA2E181pp | H2O + pe181 → 1agpe181 + H+ + ocdcea | periplasm | - | - | -
ijo1366_ECOLI_1186_LPLIPAL1E181pp | 1agpe181 + H2O → H+ + Glycerophosphoethanolamine + ocdcea | periplasm | - | - | -
ijo1366_ECOLI_1302_PLIPA1E141pp | H2O + pe141 → 2agpe141 + H+ + ttdcea | periplasm | - | - | -
ijo1366_ECOLI_1338_UACGAMPpp | H2O + uacgam → 2 H+ + ump + acgam1p | periplasm | - | - | -
ijo1366_ECOLI_1210_ACGAM1PPpp | H2O + acgam1p → Phosphate + acgam | periplasm | - | - | -
ijo1366_ECOLI_1336_TREHpp | H2O + tre → 2 glc-D | periplasm | - | - | -
ijo1366_ECOLI_1329_PGPP161pp | H2O + pgp161 → Phosphate + pg161 | periplasm | - | - | -
ijo1366_ECOLI_1201_23PDE7pp | H2O + 23camp → H+ + 3amp | periplasm | - | - | -
ijo1366_ECOLI_1205_3NTD7pp | H2O + 3amp → Phosphate + adn | periplasm | - | - | -
ijo1366_ECOLI_1256_NTD11pp | H2O + imp → Phosphate + ins | periplasm | - | - | -
ijo1366_ECOLI_1326_PGPP140pp | H2O + pgp140 → Phosphate + pg140 | periplasm | - | - | -
ijo1366_ECOLI_1328_PGPP160pp | H2O + pgp160 → Phosphate + pg160 | periplasm | - | - | -
ijo1366_ECOLI_1332_PPTHpp | H2O + ppt → Phosphate + h2 | periplasm | - | - | -
ECOLI_2076_ARBTNexs | arbtn + fe3 → arbtn | extracellular space | - | - | -
ijo1366_ECOLI_1333_PSP_Lpp | H2O + pser-L → Phosphate + ser-L | periplasm | - | - | -
ijo1366_ECOLI_1304_PLIPA1E160pp | H2O + pe160 → 2agpe160 + H+ + hdca | periplasm | - | - | -
ijo1366_ECOLI_1230_CYANSTpp | tsul + cyan → H+ + so3 + tcynt | periplasm | - | - | -
ijo1366_ECOLI_1327_PGPP141pp | H2O + pgp141 → Phosphate + pg141 | periplasm | - | - | -
ijo1366_ECOLI_1347_PETNT161pp | lipa + pe161 → 12dgr161 + enlipa | periplasm | - | - | -
ECOLI_2082_FEOXAMexs | fe3 + feoxam-un → feoxam | extracellular space | - | - | -
ijo1366_ECOLI_1345_NTD10pp | H2O + xmp → Phosphate + xtsn | periplasm | - | - | -
Aerobactin Fe-loading reaction (spontaneous) | arbtn + fe3 → Aerobactin | extracellular space | - | - | -
Enterobacterial common antigen polymerase (periplasm) | 2 unagamuf → H+ + eca2und + Undecaprenyl diphosphate; C04574 | periplasm | - | - | -
Fe(III) hydroxamate Fe-loading reaction (spontaneaous) | fe3 + fe3hox-un → fe3hox | extracellular space | - | - | -
Ferrichrome Fe(III)-loading reaction (spontaneous) | fe3 + fecrm-un → fecrm | extracellular space | - | - | -
Ferroxamine Fe3-loading reaction (spontaneous) | fe3 + feoxam-un → feoxam | extracellular space | - | - | -
ijo1366_ECOLI_944_NTD11 | H2O + imp → Phosphate + ins | cytosol | - | - | -
3-cis-2-trans-enoyl-CoA isomerase | Octadecenoyl-CoA (n-C18:1CoA) ⇌ Trans-Octadec-2-enoyl-CoA | cytosol | - | - | -
ijo1366_ECOLI_212_ECOAH8 | (S)-3-Hydroxyoctadecanoyl-CoA ⇌ H2O + Trans-Octadec-2-enoyl-CoA | cytosol | - | - | -
L-Serine hydro-lyase (adding homocysteine) | L-Serine + Selenohomocysteine → H2O + Selenocystathionine | cytosol | - | - | -
ijo1366_ECOLI_795_PGAMT | gam1p ⇌ gam6p | cytosol | - | - | -
dATP:D-hexose 6-phosphotransferase | dATP + gam ⇌ dadp + gam6p | cytosol | - | - | -
dATP:D-hexose 6-phosphotransferase | D-Glucose + dATP ⇌ D-glucose-6-phosphate + dadp | cytosol | - | - | -
ijo1366_ECOLI_770_FRULYSDG | H2O + Fructoselysine Phosphate ⇌ L-Lysine + D-glucose-6-phosphate | cytosol | - | - | -
L-lysine:oxygen 6-oxidoreductase (deaminating) | H2O + O2 + L-Lysine ⇌ NH3 + H2O2 + Allysine | cytosol | - | - | -
ijo1366_ECOLI_787_PGI | D-glucose-6-phosphate ⇌ D-fructose-6-phosphate | cytosol | - | - | -
ijo1366_ECOLI_1098_M1PD | NAD + mnl1p ⇌ NADH + H+ + D-fructose-6-phosphate | cytosol | - | - | -
ijo1366_ECOLI_736_F6PA | D-fructose-6-phosphate ⇌ dha + DL-Glyceraldehyde 3-phosphate | cytosol | - | - | -
ijo1366_ECOLI_686_DHAPT | Phosphoenolpyruvate + dha → Pyruvate + Glycerone-phosphate | cytosol | - | - | -
Pyruvate synthase | CoA + Pyruvate + 2 flxso ⇌ CO2 + Acetyl-CoA + H+ + 2 flxr | cytosol | - | - | -
ijo1366_ECOLI_296_G1PACT | Acetyl-CoA + gam1p → CoA + H+ + acgam1p | cytosol | - | - | -
ijo1366_ECOLI_314_UAGDP | UTP + H+ + acgam1p → PPi + uacgam | cytosol | - | - | -
ijo1366_ECOLI_206_UAGAAT | uacgam + 3hmrsACP ⇌ ACP + u3aga | cytosol | - | - | -